One subsystem of Lactobacillus senioris DSM 24302 = JCM 17472 (Tjmoutinho/Lactobacillus), a genome-scale metabolic model of Lentilactobacillus senioris DSM 24302 = JCM 17472: 4 reactions and 3 genes.
The model file names no subsystems; reactions are grouped by the subsystem or pathway that their identifiers have in BiGG, VMH, KEGG or MetaCyc, so a group may be only a fragment of its pathway.

- Phosphate + TRHL ⇌ D-Glucose + beta-D-Glucose 1-phosphate in the cytosol. alpha,alpha-Trehalose:orthophosphate beta-D-glucosyltransferase (EC 2.4.1.64), encoded by 1423802_._4_._peg_._1441 and 1423802_._4_._peg_._1441.
- Phosphate + Maltose ⇌ D-Glucose + beta-D-Glucose 1-phosphate in the cytosol. Maltose:phosphate 1-beta-D-glucosyltransferase (EC 2.4.1.8), encoded by 1423802_._4_._peg_._1441 and 1423802_._4_._peg_._1441.
- H2O + Starch ⇌ D-Glucose + Amylose in the cytosol. Dextrin 6-alpha-D-glucanohydrolase (EC 3.2.1.33), encoded by 1423802_._4_._peg_._1170.
- beta-D-Glucose 1-phosphate ⇌ beta-D-Glucose 6-phosphate in the cytosol. beta-D-Glucose 1-phosphate 1,6-phosphomutase (EC 5.4.2.6), encoded by 1423802_._4_._peg_._727 or 1423802_._4_._peg_._727.

Genes: 1423802_._4_._peg_._1441, 1423802_._4_._peg_._727, 1423802_._4_._peg_._1170

Subsystem: Starch and sucrose metabolism